Phenylalanine metabolism in Bacillus mycoides BHP
Subsystem of AGORA2 Bacillus mycoides BHP, a genome-scale metabolic model of Bacillus mycoides BHP, version 2.01. It holds 12 reactions and 16 genes.

reaction | equation | compartment | EC | gene rule | PMID
DDPA: 3-deoxy-D-arabino-heptulosonate 7-phosphate synthetase | D-Erythrose 4-phosphate + H2O + Phosphoenolpyruvate -> 2-Dehydro-3-deoxy-D-arabino-heptonate 7-phosphate + phosphate | cytosol | 4.1.2.15 | (Bacillus_mycoides_BHP__.RAST.CDS.1935 or Bacillus_mycoides_BHP__.RAST.CDS.5629) and unknown genes | -
DHQS: 3-dehydroquinate synthase | 2-Dehydro-3-deoxy-D-arabino-heptonate 7-phosphate -> 3-Dehydroquinate + phosphate | cytosol | 4.2.3.4 | Bacillus_mycoides_BHP__.RAST.CDS.4166 | -
DHQTi: 3-dehydroquinate dehydratase, irreversible | 3-Dehydroquinate -> 3-Dehydroshikimate + H2O | cytosol | 4.2.1.10 | Bacillus_mycoides_BHP__.RAST.CDS.1453 | -
SHK3Dr: shikimate dehydrogenase | 3-Dehydroshikimate + H+ + NADPH <-> NADP+ + Shikimate | cytosol | 1.1.1.25 | Bacillus_mycoides_BHP__.RAST.CDS.1587 | -
SHKK: shikimate kinase | ATP + Shikimate -> ADP + H+ + Shikimate 5-phosphate | cytosol | 2.7.1.71 | Bacillus_mycoides_BHP__.RAST.CDS.1488 | -
PSCVT: 3-phosphoshikimate 1-carboxyvinyltransferase | Phosphoenolpyruvate + Shikimate 5-phosphate <-> 5-O-(1-Carboxyvinyl)-3-phosphoshikimate + phosphate | cytosol | 2.5.1.19 | Bacillus_mycoides_BHP__.RAST.CDS.4168 or Bacillus_mycoides_BHP__.RAST.CDS.5625 | -
CHORS: chorismate synthase | 5-O-(1-Carboxyvinyl)-3-phosphoshikimate -> chorismate + phosphate | cytosol | 4.2.3.5 | Bacillus_mycoides_BHP__.RAST.CDS.5628 or Bacillus_mycoides_BHP__.RAST.CDS.4165 | -
HOPNTAL: 4-hydroxy-2-oxopentanoate aldolase | 4-Hydroxy-2-oxopentanoate -> Acetaldehyde + Pyruvate | cytosol | 4.1.3.39 | Bacillus_mycoides_BHP__.RAST.CDS.4702 | -
LARGNAT: L-arogenate:2-oxoglutarate aminotransferase | L-Arogenate + Oxaloacetate <-> L-aspartate + Prephenate | cytosol | 2.6.1.57 | Bacillus_mycoides_BHP__.RAST.CDS.4195 or (Bacillus_mycoides_BHP__.RAST.CDS.5627 or Bacillus_mycoides_BHP__.RAST.CDS.4167) | -
PPNDH: prephenate dehydratase | H+ + Prephenate -> CO2 + H2O + keto-phenylpyruvate | cytosol | 4.2.1.51 | Bacillus_mycoides_BHP__.RAST.CDS.1692 | -
PHETA1: Phenylalanine Transaminase | 2-Oxoglutarate + L-phenylalanine <-> L-glutamate + keto-phenylpyruvate | cytosol | 2.6.1.1, 2.6.1.42, 2.6.1.5, 2.6.1.57, 2.6.1.58, 2.6.1.9 | Bacillus_mycoides_BHP__.RAST.CDS.4195 or ((Bacillus_mycoides_BHP__.RAST.CDS.4167 or Bacillus_mycoides_BHP__.RAST.CDS.5627) and (Bacillus_mycoides_BHP__.RAST.CDS.4167 or Bacillus_mycoides_BHP__.RAST.CDS.5627)) | -
PPOR: Phenylpyruvate:Oxygen Oxidoreductase (Hydroxylating, Decarboxylating) | O2 + keto-phenylpyruvate -> 2-Hydroxyphenylacetate + CO2 | cytosol | 1.13.11.27 | Bacillus_mycoides_BHP__.RAST.CDS.2941 | -

Genes: Bacillus_mycoides_BHP__.RAST.CDS.5628, Bacillus_mycoides_BHP__.RAST.CDS.4165, Bacillus_mycoides_BHP__.RAST.CDS.1935, Bacillus_mycoides_BHP__.RAST.CDS.5629, Bacillus_mycoides_BHP__.RAST.CDS.4166, Bacillus_mycoides_BHP__.RAST.CDS.1453, Bacillus_mycoides_BHP__.RAST.CDS.4702, Bacillus_mycoides_BHP__.RAST.CDS.4195, Bacillus_mycoides_BHP__.RAST.CDS.5627, Bacillus_mycoides_BHP__.RAST.CDS.4167, Bacillus_mycoides_BHP__.RAST.CDS.1692, Bacillus_mycoides_BHP__.RAST.CDS.2941, Bacillus_mycoides_BHP__.RAST.CDS.4168, Bacillus_mycoides_BHP__.RAST.CDS.5625, Bacillus_mycoides_BHP__.RAST.CDS.1587, Bacillus_mycoides_BHP__.RAST.CDS.1488